Selenocompound metabolism - Heyndrickxia coagulans 36D1
KEGG pathway bag00450
Organism: Heyndrickxia coagulans 36D1 (Prokaryotes > Bacteria > Bacilli > Heyndrickxia)
Derived from the reference map by orthology, which does not show that the pathway is active here.
Class: Metabolism > Metabolism of other amino acids

Reactions:
L-Selenocysteine => L-Alanine + Hydrogen selenide. L-Selenocysteine + Reduced acceptor <=> Hydrogen selenide + L-Alanine + Acceptor (R03599, EC 4.4.1.16). Catalysed by cysteine desulfurase / selenocysteine lyase: Bcoa_2277.
Hydrogen selenide => Selenophosphoric acid. ATP + Hydrogen selenide + H2O <=> AMP + Selenophosphoric acid + Orthophosphate (R03595, EC 2.7.9.3). Catalysed by selenide, water dikinase: Bcoa_3060.
Selenate => Adenylyl selenate. ATP + Selenate <=> Diphosphate + Adenylyl selenate (R04929, EC 2.7.7.4). Catalysed by sulfate adenylyltransferase: Bcoa_1127.
L-Selenocysteine => L-Selenocystathionine. O-Phosphorylhomoserine + L-Selenocysteine <=> L-Selenocystathionine + Orthophosphate (R04944, EC 2.5.1.48). Catalysed by cystathionine gamma-synthase: Bcoa_0683.
L-Selenocystathionine => Selenohomocysteine. L-Selenocystathionine + H2O <=> Selenohomocysteine + Ammonia + Pyruvate (R04941, EC 4.4.1.13). Catalysed by cysteine-S-conjugate beta-lyase: Bcoa_0682; cysteine-S-conjugate beta-lyase: Bcoa_0976.
Selenohomocysteine => L-Selenomethionine. Selenohomocysteine + 5-Methyltetrahydropteroyltri-L-glutamate <=> L-Selenomethionine + Tetrahydropteroyltri-L-glutamate (R09365, EC 2.1.1.13, 2.1.1.14). Catalysed by 5-methyltetrahydrofolate--homocysteine methyltransferase: Bcoa_0889; 5-methyltetrahydropteroyltriglutamate--homocysteine methyltransferase: Bcoa_1696; methionine synthase / methylenetetrahydrofolate reductase (NADH): Bcoa_0890.
L-Selenomethionine => Selenomethionyl-tRNA(Met). ATP + L-Selenomethionine + tRNA(Met) <=> AMP + Diphosphate + Selenomethionyl-tRNA(Met) (R04773, EC 6.1.1.10). Catalysed by methionyl-tRNA synthetase: Bcoa_1262.
L-Selenocysteine => L-Selenocystathionine. O-Succinyl-L-homoserine + L-Selenocysteine <=> L-Selenocystathionine + Succinate (R04946, EC 2.5.1.48). Catalysed by cystathionine gamma-synthase: Bcoa_0683.
Selenite => Hydrogen selenide. Hydrogen selenide + 3 NADP+ + 3 H2O <=> Selenite + 3 NADPH + 5 H+ (R03596, EC 1.8.1.9). Catalysed by thioredoxin reductase (NADPH): Bcoa_0446, Bcoa_3209, Bcoa_1879.
Methylselenic acid => Methaneselenol. 2 NADPH + 2 H+ + Methylselenic acid <=> 2 NADP+ + 2 H2O + Methaneselenol (R09372, EC 1.8.1.9). Catalysed by thioredoxin reductase (NADPH): Bcoa_0446, Bcoa_3209, Bcoa_1879.
